Citric Acid Cycle in an organism or community that the file does not name
Subsystem of iCTH669 (jonathanrsr/ChE-411-Project), a genome-scale metabolic model of an organism or community that the file does not name. It holds 5 reactions and 7 genes.
The model file names no subsystems; reactions are grouped by the subsystem or pathway that their identifiers have in BiGG, VMH, KEGG or MetaCyc, so a group may be only a fragment of its pathway.

1. Isocitrate dehydrogenase (NADP) (ICDHyr), EC 1.1.1.42
   Isocitrate_c + NADP_c => 2 Oxoglutarate c + CO2_c + NADPH_c  (cytosol)
   Genes: GenBank_isocitrate_dehydrogenase,_NADP__dependent_Clo1313_1944
   Rhea 19629, 19630, 19631, 19632, 25592; KEGG R00267; MetaNetX MNXR31729

2. Citrate synthase (CS), EC 2.3.3.1, 2.3.3.3
   Acetyl CoA c + H2O_c + Oxaloacetate_c => Citrate_c + CoA_c + H plus c  (cytosol)
   Genes: GenBank_Citrate_synthase_Clo1313_0578 or GenBank_pyruvate_carboxyltransferase_Clo1313_0708
   Rhea 16845, 16846, 16847, 16848; KEGG R00351; MetaNetX MNXR1298

3. Aconitate hydratase (ACONT), EC 4.2.1.3
   Citrate_c <=> Isocitrate_c  (cytosol)
   Genes: GenBank_aconitate_hydratase_Clo1313_0709
   Rhea 10336, 10337, 10338, 10339, 24658; KEGG R01324; MetaNetX MNXR30608

4. Malate dehydrogenase (MDH), EC 1.1.1.37
   H plus c + NADH_c + Oxaloacetate_c => L Malate c + NAD_c  (cytosol)
   Genes: GenBank_malic_protein_NAD__binding_protein_Clo1313_1879
   KEGG R00342

5. Fumarase (FUM), EC 4.2.1.2
   L Malate c <=> Fumarate_c + H2O_c  (cytosol)
   Genes: GenBank_hydro__lyase,_Fe__S_type,_tartrate/fumarate_subfamily,_alpha_subunit_Clo1313_0640 or GenBank_hydro__lyase,_Fe__S_type,_tartrate/fumarate_subfamily,_beta_subunit_Clo1313_0641
   Rhea 12460, 12461, 12462, 12463; KEGG R01082; MetaNetX MNXR2338